GCF_964252155.1 (pascalaldo/bigg_models_data): Alternate Carbon Metabolism
Organism: an organism or community that the file does not name
79 reactions and 109 genes.
The model file names no subsystems; reactions are grouped by the subsystem or pathway that their identifiers have in BiGG, VMH, KEGG or MetaCyc, so a group may be only a fragment of its pathway.

reaction | equation | compartment | EC | gene rule | PMID
1,3-propanediol dehydrogenase | 3-Hydroxypropanal + H+ + NADPH ⇌ 1,3-Propanediol + NADP+ | cytosol | - | CLOINNGCF_964252155_11760 | -
Arbutin 6-phosphate glucohydrolase | Arbutin 6-phosphate + H2O → D-Glucose 6-phosphate + Hydroquinone | cytosol | 3.2.1.86 | CLOINNGCF_964252155_09955 or CLOINNGCF_964252155_12340 or CLOINNGCF_964252155_18705 or CLOINNGCF_964252155_19105 or (CLOINNGCF_964252155_09955 and CLOINNGCF_964252155_18705) | -
Phosphoglucomutase | D-Glucose 1-phosphate ⇌ D-Glucose 6-phosphate | cytosol | 5.4.2.2, 5.4.2.5, 5.4.2.8 | CLOINNGCF_964252155_00575 or CLOINNGCF_964252155_01495 or CLOINNGCF_964252155_07215 or CLOINNGCF_964252155_07855 | -
Acetyl-CoA:acetoacetyl-CoA transferase | Acetoacetate + Acetyl-CoA → Acetoacetyl-CoA + Acetate | cytosol | 2.8.3.8, 2.8.3.9 | CLOINNGCF_964252155_01620 | -
Adenosine hydrolase | Adenosine + H2O → Adenine + D-Ribose | cytosol | 3.2.2.1, 3.2.2.7, 3.2.2.8 | CLOINNGCF_964252155_02820 | -
Ribokinase | ATP + D-Ribose → ADP + H+ + Alpha-D-Ribose 5-phosphate | cytosol | 2.7.1.15 | CLOINNGCF_964252155_02825 or CLOINNGCF_964252155_07405 or CLOINNGCF_964252155_11940 | -
Phosphopentomutase | Alpha-D-Ribose 1-phosphate ⇌ Alpha-D-Ribose 5-phosphate | cytosol | 5.4.2.2, 5.4.2.7 | CLOINNGCF_964252155_16050 | -
Ribose 5-phosphate phosphatase | H2O + Alpha-D-Ribose 5-phosphate → Phosphate + D-Ribose | cytosol | - | CLOINNGCF_964252155_05290 or CLOINNGCF_964252155_07110 or CLOINNGCF_964252155_07215 or CLOINNGCF_964252155_09285 or CLOINNGCF_964252155_11035 | -
Alcohol dehydrogenase (butanol) | Butanol + NAD+ ⇌ Butanal + H+ + NADH | cytosol | 1.1.1.- | - | -
Allantoate amidohydrolase | Allantoate + 2 H2O + 2 H+ → CO2 + 2 Ammonium + (-)-Ureidoglycolate | cytosol | 3.5.3.9 | CLOINNGCF_964252155_03125 | -
N-acetylmannosamine 6-phosphate epimerase | N-Acetyl-D-mannosamine 6-phosphate ⇌ N-Acetyl-D-glucosamine 6-phosphate | cytosol | 5.1.3.9 | CLOINNGCF_964252155_09430 or CLOINNGCF_964252155_14435 | -
N-acetylglucosamine-6-phosphate deacetylase | N-Acetyl-D-glucosamine 6-phosphate + H2O → Acetate + D-Glucosamine 6-phosphate | cytosol | 3.5.1.25 | CLOINNGCF_964252155_05255 or CLOINNGCF_964252155_06520 or CLOINNGCF_964252155_08145 | -
Glucosamine-6-phosphate deaminase | D-Glucosamine 6-phosphate + H2O → D-Fructose 6-phosphate + Ammonium | cytosol | 3.5.99.6 | CLOINNGCF_964252155_02870 or CLOINNGCF_964252155_05275 or CLOINNGCF_964252155_18340 | -
D-fructose 6-phosphate phosphatase | D-Fructose 6-phosphate + H2O → D-Fructose + Phosphate | cytosol | - | CLOINNGCF_964252155_05290 or CLOINNGCF_964252155_07110 or CLOINNGCF_964252155_07215 or CLOINNGCF_964252155_09285 or CLOINNGCF_964252155_11035 or CLOINNGCF_964252155_14215 | -
Hexokinase (D-fructose:ATP) | ATP + D-Fructose → ADP + D-Fructose 6-phosphate + H+ | cytosol | 2.7.1.1, 2.7.1.4 | CLOINNGCF_964252155_07635 | -
Mannitol-1-phosphate 5-dehydrogenase | D-Mannitol 1-phosphate + NAD+ ⇌ D-Fructose 6-phosphate + H+ + NADH | cytosol | 1.1.1.17 | CLOINNGCF_964252155_01280 or CLOINNGCF_964252155_18525 or CLOINNGCF_964252155_18655 or CLOINNGCF_964252155_18660 | -
Mannose-6-phosphate isomerase | D-Mannose 6-phosphate ⇌ D-Fructose 6-phosphate | cytosol | 5.3.1.8 | CLOINNGCF_964252155_04130 or CLOINNGCF_964252155_04280 or CLOINNGCF_964252155_11455 | -
Sorbitol-6-phosphate dehydrogenase | NAD+ + D-Sorbitol 6-phosphate ⇌ D-Fructose 6-phosphate + H+ + NADH | cytosol | 1.1.1.140 | CLOINNGCF_964252155_00725 | -
L-ascorbate 6-phosphate lactonase | L-ascorbate-6-phosphate + H2O → 3-keto-L-gulonate-6-phosphate + H+ | cytosol | 3.1.1.- | CLOINNGCF_964252155_17415 | -
3-keto-L-gulonate 6-phosphate decarboxylase | 3-keto-L-gulonate-6-phosphate + H+ → CO2 + L-Xylulose 5-phosphate | cytosol | 4.1.1.85 | - | -
L-xylulose 5-phosphate 3-epimerase | L-Xylulose 5-phosphate → L-Ribulose 5-phosphate | cytosol | 5.-.-.-, 5.1.3.22 | CLOINNGCF_964252155_17385 | -
L-ribulose-phosphate 4-epimerase | L-Ribulose 5-phosphate ⇌ D-Xylulose 5-phosphate | cytosol | 5.1.3.4 | CLOINNGCF_964252155_00640 or CLOINNGCF_964252155_09740 or CLOINNGCF_964252155_17390 | -
6-phospho-beta-glucosidase | 6-Phospho-beta-D-glucosyl-(1,4)-D-glucose + H2O → D-Glucose 6-phosphate + D-Glucose | cytosol | - | CLOINNGCF_964252155_09955 or CLOINNGCF_964252155_12340 or CLOINNGCF_964252155_18705 or CLOINNGCF_964252155_19105 | -
3,5-cyclic-nucleotide phosphodiesterase | Cyclic diguanosine monophosphate + H2O → 5-Phosphoguanylyl(3->5)guanosine + H+ | cytosol | - | CLOINNGCF_964252155_03680 or CLOINNGCF_964252155_05155 or CLOINNGCF_964252155_09070 or CLOINNGCF_964252155_09295 or CLOINNGCF_964252155_09775 or CLOINNGCF_964252155_10285 or CLOINNGCF_964252155_10445 or CLOINNGCF_964252155_10515 or CLOINNGCF_964252155_19670 | -
Cytidine hydrolase | Cytidine + H2O → Cytosine + D-Ribose | cytosol | 3.2.2.3, 3.2.2.8 | CLOINNGCF_964252155_02820 | -
Diacetylchitobiose-6-phosphate hydrolase | Diacetylchitobiose-6-phosphate + H2O → N-Acetyl-D-glucosamine 6-phosphate + N-Acetyl-D-glucosamine | cytosol | - | CLOINNGCF_964252155_18060 | -
Deoxyribokinase | ATP + Deoxyribose → 2-Deoxy-D-ribose 5-phosphate + ADP + H+ | cytosol | 2.7.1.15 | CLOINNGCF_964252155_02825 or CLOINNGCF_964252155_11940 | -
Deoxyribose-phosphate aldolase | 2-Deoxy-D-ribose 5-phosphate → Acetaldehyde + Glyceraldehyde 3-phosphate | cytosol | 4.1.2.4 | CLOINNGCF_964252155_04035 or CLOINNGCF_964252155_04170 | -
Aldehyde dehydrogenase (acetaldehyde, NAD) | Acetaldehyde + H2O + NAD+ → Acetate + 2 H+ + NADH | cytosol | 1.2.1.3, 1.2.1.5 | CLOINNGCF_964252155_06015 | -
Aldehyde dehydrogenase (acetaldehyde, NADP) | Acetaldehyde + H2O + NADP+ → Acetate + 2 H+ + NADPH | cytosol | 1.2.1.-, 1.2.1.4, 1.2.1.5 | CLOINNGCF_964252155_11760 | -
Glyceraldehyde-3-phosphate phosphatase | Glyceraldehyde 3-phosphate + H2O → D-Glyceraldehyde + Phosphate | cytosol | - | CLOINNGCF_964252155_07215 | -
Alcohol dehydrogenase (glycerol) | D-Glyceraldehyde + H+ + NADH ⇌ Glycerol + NAD+ | cytosol | 1.1.1.21, 1.1.1.72 | CLOINNGCF_964252155_06885 | -
Glycerol dehydrogenase | Glycerol + NAD+ → Dihydroxyacetone + H+ + NADH | cytosol | 1.1.1.6 | CLOINNGCF_964252155_03845 | -
Dihydroxyacetone phosphotransferase | Dihydroxyacetone + Phosphoenolpyruvate → Dihydroxyacetone phosphate + Pyruvate | cytosol | 2.7.1.121 | CLOINNGCF_964252155_06410 or (CLOINNGCF_964252155_06415 and CLOINNGCF_964252155_06870) or (CLOINNGCF_964252155_02650 and CLOINNGCF_964252155_06875 and CLOINNGCF_964252155_14565) | -
Alkaline phosphatase | Dihydroxyacetone phosphate + H2O → Dihydroxyacetone + Phosphate | cytosol | 3.1.3.1, 3.1.3.2 | CLOINNGCF_964252155_07215 | -
L-fuculose 1-phosphate aldolase | L-Fuculose 1-phosphate ⇌ Dihydroxyacetone phosphate + L-Lactaldehyde | cytosol | 4.1.2.17 | CLOINNGCF_964252155_02560 or CLOINNGCF_964252155_06860 or CLOINNGCF_964252155_07985 | -
Glycerol-3-phosphate dehydrogenase (NADP) | Glycerol 3-phosphate + NADP+ ⇌ Dihydroxyacetone phosphate + H+ + NADPH | cytosol | 1.1.1.94 | CLOINNGCF_964252155_02665 or CLOINNGCF_964252155_13385 | -
Tagatose-bisphosphate aldolase | D-Tagatose 1,6-biphosphate ⇌ Dihydroxyacetone phosphate + Glyceraldehyde 3-phosphate | cytosol | 4.1.2.40 | CLOINNGCF_964252155_00700 or CLOINNGCF_964252155_07975 or (CLOINNGCF_964252155_00700 and CLOINNGCF_964252155_11295) | -
Lactaldehyde dehydrogenase | H2O + L-Lactaldehyde + NAD+ → 2 H+ + L-Lactate + NADH | cytosol | 1.2.1.22 | CLOINNGCF_964252155_06015 | -
Glycerol kinase | ATP + Glycerol → ADP + Glycerol 3-phosphate + H+ | cytosol | 2.7.1.30 | CLOINNGCF_964252155_12485 | -
Glycerol-3-phosphatase | Glycerol 3-phosphate + H2O → Glycerol + Phosphate | cytosol | 3.1.3.2, 3.1.3.21 | CLOINNGCF_964252155_07110 or CLOINNGCF_964252155_11035 | -
Phosphopentomutase 2 (deoxyribose) | 2-Deoxy-D-ribose 1-phosphate ⇌ 2-Deoxy-D-ribose 5-phosphate | cytosol | 5.4.2.7 | CLOINNGCF_964252155_16050 | -
D-fructose 1-phosphate phosphatase | D-Fructose 1-phosphate + H2O → D-Fructose + Phosphate | cytosol | - | CLOINNGCF_964252155_05290 or CLOINNGCF_964252155_07215 or CLOINNGCF_964252155_09285 or CLOINNGCF_964252155_11035 | -
Beta-fructofuranosidase | H2O + Sucrose 6-phosphate → D-Fructose + D-Glucose 6-phosphate | cytosol | 3.2.1.26 | CLOINNGCF_964252155_07640 | -
Fructose-1-phosphate kinase | ATP + D-Fructose 1-phosphate → ADP + D-Fructose 1,6-bisphosphate + H+ | cytosol | 2.7.1.56 | CLOINNGCF_964252155_04290 or CLOINNGCF_964252155_07570 | -
A-galactosidase (melibiose) | H2O + Melibiose → D-Galactose + D-Glucose | cytosol | 3.2.1.22 | CLOINNGCF_964252155_08160 | -
Galactokinase | ATP + D-Galactose ⇌ ADP + Alpha-D-Galactose 1-phosphate + H+ | cytosol | 2.7.1.6 | CLOINNGCF_964252155_04390 | -
Galactitol-1-phosphate dehydrogenase | Galactitol 1-phosphate + NAD+ ⇌ H+ + NADH + D-Tagatose 6-phosphate | cytosol | 1.1.1.251 | CLOINNGCF_964252155_00435 or CLOINNGCF_964252155_00470 or CLOINNGCF_964252155_00670 | -
Phosphofructokinase | ATP + D-Tagatose 6-phosphate → ADP + H+ + D-Tagatose 1,6-biphosphate | cytosol | 2.7.1.11, 2.7.1.144, 2.7.1.56 | CLOINNGCF_964252155_07570 or CLOINNGCF_964252155_10905 | -
Phosphogluconate phosphatase | 6-Phospho-D-gluconate + H2O → D-Gluconate + Phosphate | cytosol | - | CLOINNGCF_964252155_07215 | -
5-keto-D-gluconate 5-reductase | D-Gluconate + NAD+ ⇌ 5-Dehydro-D-gluconate + H+ + NADH | cytosol | - | CLOINNGCF_964252155_14240 | -
Hydroxypyruvate reductase (NADH) | H+ + Hydroxypyruvate + NADH → (R)-Glycerate + NAD+ | cytosol | 1.1.1.26, 1.1.1.29, 1.1.1.81 | CLOINNGCF_964252155_18600 or CLOINNGCF_964252155_18610 | -
Ketoinositol reductase | 2-Inosose + H+ + NADPH → Myo-Inositol + NADP+ | cytosol | - | CLOINNGCF_964252155_02125 or CLOINNGCF_964252155_14275 | -
2-O-alpha-mannosyl-6-phosphate-D-glycerate hydrolase | H2O + 2(alpha-D-Mannosyl-6-phosphate)-D-glycerate → (R)-Glycerate + D-Mannose 6-phosphate | cytosol | 3.2.1.170 | CLOINNGCF_964252155_01750 | -
Mannose 6-phosphate phosphatase | H2O + D-Mannose 6-phosphate → D-Mannose + Phosphate | cytosol | - | CLOINNGCF_964252155_05290 or CLOINNGCF_964252155_07110 or CLOINNGCF_964252155_07215 or CLOINNGCF_964252155_11035 or CLOINNGCF_964252155_14215 | -
Hexokinase (D-mannose:ATP) | ATP + D-Mannose → ADP + H+ + D-Mannose 6-phosphate | cytosol | 2.7.1.1, 2.7.1.7 | CLOINNGCF_964252155_14295 | -
Phosphomannomutase | D-Mannose 1-phosphate ⇌ D-Mannose 6-phosphate | cytosol | 5.4.2.8 | CLOINNGCF_964252155_02655 | -
2-Oxobutanoate formate lyase | 2-Oxobutanoate + CoA → Formate + Propanoyl-CoA | cytosol | 2.3.1.54 | CLOINNGCF_964252155_12090 or CLOINNGCF_964252155_15705 or (CLOINNGCF_964252155_09435 and CLOINNGCF_964252155_19035) or (CLOINNGCF_964252155_09560 and CLOINNGCF_964252155_19035) or (CLOINNGCF_964252155_11320 and CLOINNGCF_964252155_11325) | -
Phosphate acetyltransferase | Phosphate + Propanoyl-CoA → CoA + Propanoyl phosphate | cytosol | 2.3.1.222, 2.3.1.8 | CLOINNGCF_964252155_07420 | -
Propionate kinase | ADP + Propanoyl phosphate ⇌ ATP + Propionate (n-C3:0) | cytosol | 2.7.2.15 | CLOINNGCF_964252155_15160 | -
Phosphoglycolate phosphatase | 2-Phosphoglycolate + H2O → Glycolate + Phosphate | cytosol | 3.1.3.18 | CLOINNGCF_964252155_02790 or CLOINNGCF_964252155_14285 or CLOINNGCF_964252155_14695 | -
Glycolate oxidase | 2-Demethylmenaquinone 8 + Glycolate → 2-Demethylmenaquinol 8 + Glyoxylate | cytosol | - | - | -
Glycine transaminase | L-Glutamate + Glyoxylate → 2-Oxoglutarate + Glycine | cytosol | 2.6.1.4, 2.6.1.44 | CLOINNGCF_964252155_05855 | -
Sucrose hydrolyzing enzyme | H2O + Sucrose → D-Fructose + D-Glucose | cytosol | 2.4.1.10, 2.4.1.4, 2.4.1.9, 3.2.1.10, 3.2.1.20, 3.2.1.26, 3.2.1.48 | CLOINNGCF_964252155_07640 | -
Trehalose-6-phosphate hydrolase | H2O + Alpha,alpha'-Trehalose 6-phosphate → D-Glucose 6-phosphate + D-Glucose | cytosol | 3.2.1.122, 3.2.1.93 | CLOINNGCF_964252155_19205 | -
Alpha,alpha-trehalase (periplasm) | H2O + Trehalose → 2 D-Glucose | periplasm | 3.2.1.28 | - | -
UDPglucose 4-epimerase | UDPglucose ⇌ UDPgalactose | cytosol | 5.1.3.2 | CLOINNGCF_964252155_02235 or CLOINNGCF_964252155_02480 | -
Uridine hydrolase | H2O + Uridine → D-Ribose + Uracil | cytosol | 3.2.2.3 | CLOINNGCF_964252155_02820 | -
Xylose isomerase | D-Xylose ⇌ D-Xylulose | cytosol | 5.3.1.5 | - | -
Xylulokinase | ATP + D-Xylulose → ADP + H+ + D-Xylulose 5-phosphate | cytosol | 2.7.1.17 | CLOINNGCF_964252155_00445 | -
Amylomaltase (maltotriose) | Maltose + Maltotriose → D-Glucose + Maltotetraose | cytosol | 2.4.1.25 | CLOINNGCF_964252155_05660 | -
Amylomaltase (maltotetraose) | Maltose + Maltotetraose → D-Glucose + Maltopentaose | cytosol | 2.4.1.25 | CLOINNGCF_964252155_05660 | -
Amylomaltase (maltopentaose) | Maltose + Maltopentaose → D-Glucose + Maltohexaose | cytosol | 2.4.1.25 | CLOINNGCF_964252155_05660 | -
Amylomaltase (maltohexaose) | Maltose + Maltohexaose → D-Glucose + Maltoheptaose | cytosol | 2.4.1.25 | CLOINNGCF_964252155_05660 | -
Maltodextrin phosphorylase (maltoheptaose) | Maltoheptaose + Phosphate ⇌ D-Glucose 1-phosphate + Maltohexaose | cytosol | 2.4.1.1 | CLOINNGCF_964252155_05655 | -
Maltodextrin phosphorylase (maltopentaose) | Maltopentaose + Phosphate ⇌ D-Glucose 1-phosphate + Maltotetraose | cytosol | 2.4.1.1 | CLOINNGCF_964252155_05655 | -
Maltodextrin phosphorylase (maltohexaose) | Maltohexaose + Phosphate ⇌ D-Glucose 1-phosphate + Maltopentaose | cytosol | 2.4.1.1 | CLOINNGCF_964252155_05655 | -
Maltodextrin glucosidase (maltotetraose) | H2O + Maltotetraose → D-Glucose + Maltotriose | cytosol | - | - | -
Maltodextrin glucosidase (maltotriose) | H2O + Maltotriose → D-Glucose + Maltose | cytosol | 3.2.1.20 | - | -